bin53.mdl (vicru93/Community-scale-metabolic-modelling-in-AD): genome-scale metabolic model of an organism or community that the file does not name
File bin53.mdl.xml in the GitHub repository vicru93/Community-scale-metabolic-modelling-in-AD.

The model has 943 reactions, 922 metabolites and 987 genes. Metabolites by compartment: cytosol 829, extracellular space 93.
The model file names no subsystems; reactions are grouped by the subsystem or pathway that their identifiers have in BiGG, VMH, KEGG or MetaCyc, so a group may be only a fragment of its pathway.

Subsystems (reactions, genes):
- Exchange and demand reactions: 95, 0
- Reactions with no subsystem: 87, 245
- Glycerophospholipid metabolism: 68, 21
- Pyrimidine metabolism: 58, 58
- Purine metabolism: 52, 54
- Transport: 47, 75
- Fatty acid biosynthesis: 36, 30
- Cysteine and methionine metabolism: 23, 43
- Porphyrin and chlorophyll metabolism: 20, 8
- Arginine and proline metabolism: 19, 33
- Glycine, serine and threonine metabolism: 16, 33
- Alanine, aspartate and glutamate metabolism: 14, 40
- Fatty acid elongation: 13, 2
- Glycolysis / Gluconeogenesis: 13, 46
- Valine, leucine and isoleucine biosynthesis: 13, 24
- Pentose phosphate pathway: 13, 29
- Phenylalanine, tyrosine and tryptophan biosynthesis: 12, 17
- Terpenoid backbone biosynthesis: 12, 10
- Transport, Inner Membrane: 12, 21
- Lipopolysaccharide biosynthesis: 12, 4
- Pantothenate and CoA biosynthesis: 11, 18
- Transport, extracellular: 11, 25
- One carbon pool by folate: 11, 15
- Histidine metabolism: 11, 4
- Lysine biosynthesis: 11, 18
- Nicotinate and nicotinamide metabolism: 10, 10
- Amino sugar and nucleotide sugar metabolism: 10, 15
- Ubiquinone and other terpenoid-quinone biosynthesis: 10, 11
- Pentose and glucuronate interconversions: 8, 20
- Inorganic Ion Transport and Metabolism: 8, 9
- Transport, Outer Membrane Porin: 8, 4
- Murein Recycling: 7, 8
- Cell Envelope Biosynthesis: 7, 7
- Cofactor and Prosthetic Group Biosynthesis: 7, 4
- Peptidoglycan biosynthesis: 6, 8
- Citrate cycle (TCA cycle): 6, 12
- Glyoxylate and dicarboxylate metabolism: 6, 8
- Oxidative Phosphorylation: 6, 5
- Valine, leucine and isoleucine degradation: 6, 5
- Pyruvate metabolism: 6, 19
- biotin biosynthesis I: 6, 6
- Galactose metabolism: 5, 6
- Propanoate metabolism: 5, 23
- Butanoate metabolism: 5, 17
- Tryptophan metabolism: 4, 2
- Methane metabolism: 4, 6
- Glycerolipid metabolism: 4, 8
- Phenylalanine metabolism: 4, 15
- Lysine degradation: 4, 8
- Nitrogen metabolism: 4, 2
- Alternate Carbon Metabolism: 3, 4
- Fatty Acid Degradation: 3, 2
- Folate biosynthesis: 3, 2
- D-Glutamine and D-glutamate metabolism: 3, 6
- Glutathione metabolism: 3, 8
- Vitamin B6 metabolism: 3, 4
- superpathway of chorismate metabolism: 3, 0
- Amino Acid Metabolism: 2, 4
- Cysteine Metabolism: 2, 4
- Riboflavin metabolism: 2, 1
- Carbon fixation in photosynthetic organisms: 2, 10
- Murein Biosynthesis: 2, 4
- Biotin metabolism: 2, 1
- C5-Branched dibasic acid metabolism: 2, 6
- fructoselysine and psicoselysine degradation: 2, 6
- Fructose and mannose metabolism: 2, 4
- D-Alanine metabolism: 2, 10
- Thiamine metabolism: 2, 4
- Tyrosine metabolism: 2, 2
- long-chain fatty acid activation: 2, 8
- Nucleotide Salvage Pathway: 2, 2
- bis(guanylyl molybdenum cofactor) biosynthesis: 2, 2
- Transport, Mitochondrial: 2, 0
- Fatty Acid Metabolism: 2, 0
- Biosynthesis of siderophore group nonribosomal peptides: 1, 2
- Benzoate degradation: 1, 5
- Taurine and hypotaurine metabolism: 1, 2
- Starch and sucrose metabolism: 1, 4
- Selenoamino acid metabolism: 1, 2
- poly(ribitol phosphate) wall teichoic acid biosynthesis I (B. subtilis): 1, 2
- Cyanoamino acid metabolism: 1, 1
- L-lysine biosynthesis I: 1, 4
- Teichoic acid biosynthesis: 1, 2
- Purine and Pyrimidine Biosynthesis: 1, 2
- Oxidoreduction of electron transfer metabolites: 1, 2
- rubber biosynthesis: 1, 2
- Citric Acid Cycle: 1, 12
- aerobic respiration I (cytochrome c): 1, 2
- ophiobolin F biosynthesis: 1, 2
- Sulfur metabolism: 1, 3
- enterobacterial common antigen biosynthesis: 1, 2
- Selenocompound metabolism: 1, 1
- Methionine and cysteine metabolism: 1, 4
- Nucleotide Metabolism: 1, 2
- beta-Alanine metabolism: 1, 2
- 9-decynoate biosynthesis: 1, 4
- sedoheptulose bisphosphate bypass: 1, 2
- Fatty acid activation: 1, 8
- S-methyl-5'-thioadenosine degradation III: 1, 2
- methanogenesis from dimethylamine: 1, 1
- superpathway of branched chain amino acid biosynthesis: 1, 4
- guanylyl molybdenum cofactor biosynthesis: 1, 2
- ARG transport: 1, 4
- methylerythritol phosphate pathway I: 1, 2
- UDP-N-acetyl-beta-L-fucosamine biosynthesis: 1, 2
- Entner-Doudoroff pathway III (semi-phosphorylative): 1, 2
- thioredoxin pathway: 1, 2
- thiazole biosynthesis I (facultative anaerobic bacteria): 1, 2
- glycogen degradation I: 1, 2
- thiazole component of thiamine diphosphate biosynthesis I: 1, 6
- aminopropanol phosphate biosynthesis II: 1, 0
- Transport, Golgi Apparatus: 1, 0
- L-lysine degradation VII: 1, 0
- superpathway of (Kdo)2-lipid A biosynthesis: 1, 0
- Methionine Metabolism: 1, 0
- Synthesis and degradation of ketone bodies: 1, 0

Biomass reaction GramNegativeBiomass: 0.0121667 DNA + 0.544167 Protein + 0.191167 mRNA + 0.00160004 CoA + 0.00160004 ACP + 0.00160004 NAD + 0.00160004 NADP + 0.00160004 K+ + 0.00160004 Mg + 0.00160004 fe3 + 0.00160004 Ca2+ + 0.00160004 Cl- + 0.00160004 Co2+ + 0.00160004 Cu2+ + 0.00160004 FAD + 0.00160004 Fe2+ + 0.00160004 Mn2+ + 0.00160004 Sulfate + 0.00160004 Zn2+ + 0.00160004 Pyridoxal phosphate + 0.00160004 Riboflavin + 0.00160004 S-Adenosyl-L-methionine + 0.00160004 10-Formyltetrahydrofolate + 0.00160004 Tetrahydrofolate + 0.00160004 5-Methyltetrahydrofolate + 0.00160004 GSH + 0.00160004 Heme + 0.00160004 Siroheme + 0.00160004 Spermidine + 0.00160004 Putrescine + 0.00160004 TPP + 0.00160004 Ubiquinone-8 + 0.00160004 2-Demethylmenaquinone 8 + 0.00160004 Menaquinone 8 + 0.00160004 Calomide + 0.0248035 Stearoylcardiolipin (B. subtilis) + 0.0248035 Phosphatidylglycerol dioctadecanoyl + 0.0248035 phosphatidylethanolamine dioctadecanoyl + 0.0320793 Lauroyl-KDO2-lipid IV(A) + 0.0320793 Bactoprenyl diphosphate + 0.0320793 Peptidoglycan polymer (n subunits) + 40 ATP + 40 H2O => 0.00160004 apo-ACP + 39.9984 Phosphate + 0.00160004 Dimethylbenzimidazole + 0.00160004 Cobinamide + 0.0320793 Peptidoglycan polymer (n-1 subunits) + 40 ADP + 40 H+ + Biomass